One subsystem of AGORA2 Streptococcus oralis SK304, a genome-scale metabolic model of Streptococcus oralis SK304, version 2.01: 14 reactions and 17 genes.

- L-arabinitol + NADP+ ⇌ L-arabinose + H+ + NADPH in the cytosol. L-arabinitol:NADP oxidoreductase (EC 1.1.1.21), encoded by HMPREF1125_RS03300.
- L-arabinose ⇌ L-Ribulose in the cytosol. L-arabinose isomerase (EC 5.3.1.4), encoded by WP_001294292.1 or HMPREF1125_RS03520.
- beta-D-Glucuronide + H2O ⇌ D-glucuronate + alcohol in the cytosol. beta-D-Glucuronoside glucuronosohydrolase, encoded by WP_000373812.1.
- Luteolin 7-O-[beta-D-glucuronosyl-(1->2)-beta-D-glucuronide]-4-O-beta-D- glucuronide + H2O ⇌ D-glucuronate + Luteolin 7-O-beta-D-diglucuronide in the cytosol. beta-D-glucuronoside glucuronosohydrolase, encoded by WP_000373812.1.
- 2-Dehydro-3-deoxy-D-gluconate + ATP → 2-Dehydro-3-deoxy-D-gluconate 6-phosphate + ADP + H+ in the cytosol. 2-dehydro-3-deoxygluconokinase (EC 2.7.1.178, 2.7.1.45), encoded by HMPREF1125_RS03555.
- D-ribose ⇌ D-ribulose in the cytosol. D ribose aldose ketose isomerase, encoded by HMPREF1125_RS03020 or WP_001086576.1.
- phosphate + GDP-L-galactose ⇌ D-galactopyranose 1-phosphate + GDP + H+ in the cytosol. GDP-L-galactose phosphorylase, encoded by WP_001138830.1.
- gamma-D-Galactonolactone + H2O ⇌ D-Galactonate + H+ in the cytosol. D-Galactono-1,4-lactone hydroxyacylhydrolase, encoded by WP_000163950.1.
- ATP + D-Galacturonate ⇌ ADP + D-Galacturonate 1-phosphate in the cytosol. ATP:D-galacturonate 1-phosphotransferase, encoded by WP_001181376.1.
- H+ + (R)-lactaldehyde + NADH ⇌ (R)-propane-1,2-diol + NAD+ in the cytosol. lacaldehyde reductase (R-propane-1,2-diol forming) (EC 1.1.1.77), encoded by WP_000190389.1.
- ATP + D-ribulose 5-phosphate(2-) ⇌ ADP + H+ + D-Ribulose 1,5-bisphosphate in the cytosol. ATP:D-ribulose-5-phosphate 1-phosphotransferase (EC 2.7.1.19), encoded by WP_000725967.1 or HMPREF1125_RS11130.
- L-Ribulose 5-phosphate ⇌ L-Xylulose 5-phosphate in the cytosol. L-ribulose-5-phosphate 3-epimerase (EC 5.1.3.22, 5.-.-.-), encoded by 1161421.3.1931_38.peg.
- Undecaprenyl phosphate + UDP-D-galactose(2-) ⇌ alpha-D-Galactosyl-diphosphoundecaprenol + UMP in the cytosol. UDP galactose:undecaprenyl-phosphate galactose phosphotransferase, encoded by HMPREF1125_RS04710.
- aldehydo-D-xylose ⇌ D-xylulose in the cytosol. xylose isomerase (EC 5.3.1.5), encoded by WP_000018247.1 or HMPREF1125_RS05195.

Genes: HMPREF1125_RS03300, WP_001294292.1, HMPREF1125_RS03520, WP_000373812.1, HMPREF1125_RS03555, HMPREF1125_RS03020, WP_001086576.1, WP_001138830.1, WP_000163950.1, WP_001181376.1, WP_000190389.1, WP_000725967.1, HMPREF1125_RS11130, 1161421.3.1931_38.peg, HMPREF1125_RS04710, WP_000018247.1, HMPREF1125_RS05195

Subsystem: Pentose and glucuronate interconversions